Retinol metabolism in Bacillus thuringiensis (strain BMB171)
Subsystem of Path2Models BMID000000141257, a genome-scale metabolic model of Bacillus thuringiensis (strain BMB171). It holds 3 reactions and 7 genes.
The model assigns no subsystems; reactions are grouped by the KEGG pathway of their KEGG reaction, so a group may be only a fragment of its pathway. Arrows are two-way because the pipeline did not curate directions.

reaction | equation | compartment | EC | gene rule | PMID
retinol:NAD+ oxidoreductase | H(+) + NADH(2-) + retinal <-> all-trans-retinol + NAD(+) | intracellular | 1.1.1.1, 1.1.1.105 | BMB171_C1997 or BMB171_C2290 or BMB171_C2803 or BMB171_P0008 | -
retinol: NADP+ oxidoreductase | H(+) + retinal + NADPH <-> all-trans-retinol + NADP(+) | intracellular | 1.1.1.-, 1.1.1.105, 1.1.1.300 | BMB171_C1997 or BMB171_C2290 or BMB171_C2803 or BMB171_P0008 | -
retinyl-palmitate palmitohydrolase | H2O + all-trans-retinyl palmitate <-> H(+) + palmitate + all-trans-retinol | intracellular | 3.1.1.-, 3.1.1.1, 3.1.1.13, 3.1.1.21, 3.1.1.3, 3.1.1.64 | MetaCyc_GJBQ_2570_MONOMER or MetaCyc_GJBQ_3428_MONOMER or MetaCyc_GJBQ_4846_MONOMER | -

Genes: BMB171_C1997, BMB171_C2290, BMB171_C2803, BMB171_P0008, MetaCyc_GJBQ_2570_MONOMER, MetaCyc_GJBQ_3428_MONOMER, MetaCyc_GJBQ_4846_MONOMER